One subsystem of AGORA2 Hafnia alvei FB1, a genome-scale metabolic model of Hafnia alvei FB1, version 2.01: 3 reactions and 2 genes.
Reactions are grouped by the subsystem they have in other AGORA2 strains.

- 6,7-dihydrobiopterin + H+ + NADH => NAD+ + 5,6,7,8-tetrahydrobiopterin in the cytoplasm. 6, 7-Dihydropteridine Reductase (EC 1.5.1.34), encoded by AT03_RS17845.
- GTP + H2O => 7,8-dihydroneopterin 3-triphosphate(4-) + Formate + H+ in the cytoplasm. GTP Cyclohydrolase I (EC 3.5.4.16), encoded by AT03_RS07460.
- 6,7-dihydrobiopterin + H+ + NADPH => NADP+ + 5,6,7,8-tetrahydrobiopterin in the cytoplasm. NADPH:6, 7-Dihydropteridine Oxidoreductase Ec:1.5.1.34, encoded by AT03_RS17845.

Subsystem: Tetrahydrobiopterin metabolism